One subsystem of KBase model GCF_001042695.1, a genome-scale metabolic model of Scardovia inopinata JCM 12537: 3 reactions and 4 genes.
The model file names no subsystems; reactions are grouped by the subsystem or pathway that their identifiers have in BiGG, VMH, KEGG or MetaCyc, so a group may be only a fragment of its pathway.

1. succinate dehyrdogenase
   FADH2 + Ubiquinone-8 => FAD + H+ + Ubiquinol-8  (cytosol)
   Genes: SCIP_RS04765 and SCIP_RS04770

2. lactate oxidation, EC 1.1.2.3
   L-Lactate + Ubiquinone-8 => Pyruvate + Ubiquinol-8  (cytosol)
   Genes: SCIP_RS05000 and SCIP_RS03230

3. L-Lactate dehydrogenase (menaquinone), EC 1.1.2.3
   L-Lactate + Menaquinone 8 => Pyruvate + Menaquinol 8  (cytosol)
   Genes: SCIP_RS05000 and SCIP_RS03230

Subsystem: Oxidative Phosphorylation